Plant polysaccharide degradation in Bacillus subtilis subsp spizizenii TU B 10
Subsystem of AGORA2 Bacillus subtilis subsp spizizenii TU B 10, a genome-scale metabolic model of Bacillus subtilis subsp spizizenii TU B 10, version 2.01. It holds 6 reactions and 6 genes.

1. arabinotriose arabinosidase, EC 3.2.1.55
   Arabinotriose + 2 H2O → 3 L-arabinose  (extracellular space)
   Genes: abfA or abfB
   MetaNetX MNXR80461

2. a-galactosidase (melibiose), EC 3.2.1.22
   H2O + Melibiose → D-Galactose + D-glucose  (cytosol)
   Genes: lplD or melA
   MetaNetX MNXR93706

3. a-galactosidase (stachyose), EC 3.2.1.22
   H2O + Stachyose ⇌ D-Galactose + Raffinose  (cytosol)
   Genes: lplD or melA
   MetaNetX MNXR35877

4. Raffinose galactohydrolase, EC 3.2.1.22
   H2O + Raffinose → D-Galactose + Sucrose  (cytosol)
   Genes: lplD or melA
   MetaNetX MNXR32322

5. sucrose hydrolyzing enzyme, EC 3.2.1.26
   H2O + Sucrose → D-Fructose + D-glucose  (cytosol)
   Genes: malL or GYO_RS23975
   MetaNetX MNXR93687

6. Pectin degradation, extracellular, EC 3.2.1.15
   390 H2O + H+ + pectins → 390 D-Galacturonate + 195 methanol  (extracellular space)

Genes: abfA, abfB, lplD, melA, malL, GYO_RS23975